Glutamate metabolism in Bifidobacterium breve UCC2003 (NCIMB8807)
Subsystem of AGORA 1.03 Bifidobacterium breve UCC2003 (NCIMB8807), a genome-scale metabolic model of Bifidobacterium breve UCC2003 (NCIMB8807). It holds 5 reactions and 6 genes.

reaction | equation | compartment | EC | gene rule | PMID
GLUR: glutamate racemase | D-Glutamate <-> L-glutamate(1-) | cytosol | 5.1.1.3 | 326426.7.peg.717 | -
GLNS: Glutamine Synthetase | ATP + L-glutamate(1-) + Ammonium -> ADP + L-glutamine + H+ + phosphate | cytosol | 6.3.1.2 | 326426.7.peg.1390 or 326426.7.peg.742 | -
GLUOX: L-Glutamate:NADP+ oxidoreductase (transaminating) | 2 L-glutamate(1-) + NADP+ <-> 2-Oxoglutarate + L-glutamine + H+ + NADPH | cytosol | - | 326426.7.peg.1029 and 326426.7.peg.1028 | -
GLUDy: glutamate dehydrogenase (NADP) | L-glutamate(1-) + H2O + NADP+ <-> 2-Oxoglutarate + H+ + NADPH + Ammonium | cytosol | 1.4.1.13, 1.4.1.3, 1.4.1.4 | 326426.7.peg.13 | -
GLUSy: glutamate synthase (NADPH) | 2-Oxoglutarate + L-glutamine + H+ + NADPH -> 2 L-glutamate(1-) + NADP+ | cytosol | 1.4.1.13 | 326426.7.peg.1028 and 326426.7.peg.1029 | -

Genes: 326426.7.peg.1390, 326426.7.peg.742, 326426.7.peg.13, 326426.7.peg.1029, 326426.7.peg.1028, 326426.7.peg.717